A KEGG organism pathway
Organism: Carnobacterium sp. PL17GRE32 (Prokaryotes > Bacteria > Bacilli > Carnobacterium)
Derived from the reference map by orthology, which does not show that the pathway is active here.

Reactions:
2-Oxo-3-hydroxy-4-phosphobutanoate <=> O-Phospho-4-hydroxy-L-threonine. O-Phospho-4-hydroxy-L-threonine + 2-Oxoglutarate <=> 2-Oxo-3-hydroxy-4-phosphobutanoate + L-Glutamate (R05085, EC 2.6.1.52). Catalysed by phosphoserine aminotransferase: serC (FPV25_07420).
D-Ribose 5-phosphate + D-Glyceraldehyde 3-phosphate + L-Glutamine => Pyridoxal phosphate. D-Ribose 5-phosphate + D-Glyceraldehyde 3-phosphate + L-Glutamine <=> Pyridoxal phosphate + L-Glutamate + 3 H2O + Orthophosphate (R10089, EC 4.3.3.6). Catalysed by pyridoxal 5'-phosphate synthase pdxS subunit: pdxS (FPV25_08855).
O-Phospho-4-hydroxy-L-threonine => 4-Hydroxy-L-threonine. O-Phospho-4-hydroxy-L-threonine + H2O <=> 4-Hydroxy-L-threonine + Orthophosphate (R05086, EC 4.2.3.1). Catalysed by threonine synthase: FPV25_02165.
Pyridoxal => Pyridoxal phosphate. ATP + Pyridoxal <=> ADP + Pyridoxal phosphate (R00174, EC 2.7.1.35). Catalysed by pyridoxine kinase: FPV25_09095.
Pyridoxine => Pyridoxine phosphate. ATP + Pyridoxine <=> ADP + Pyridoxine phosphate (R01909, EC 2.7.1.35). Catalysed by pyridoxine kinase: FPV25_09095.
Pyridoxamine => Pyridoxamine phosphate. ATP + Pyridoxamine <=> ADP + Pyridoxamine phosphate (R02493, EC 2.7.1.35). Catalysed by pyridoxine kinase: FPV25_09095.

This pathway is Vitamin B6 metabolism - Carnobacterium sp. PL17GRE32.
KEGG pathway carn00750
Class: Metabolism > Metabolism of cofactors and vitamins
